bile acids 3-O-epimerization in an organism or community that the file does not name
Subsystem of filtered-Reactions.tbl (DriesClose/Validation-PaRMMoSaHN), a genome-scale metabolic model of an organism or community that the file does not name. It holds 6 reactions and 2 genes.

1. 3alpha-Hydroxy-5beta-cholanate:NAD+ oxidoreductase (rxn02890_c0), EC 1.1.1.52
   NAD + Lithocholate <=> H+ + NADH + 3-Oxo-5beta-cholanate  (cytosol)
   Genes: BPNJPA_11620

2. 3beta-hydroxycholanate 3-dehydrogenase (NADP+) forming isoLCA (rxn42689_c0), EC 1.1.1.357
   NADP + Isolithocholate <=> H+ + NADPH + 3-Oxo-5beta-cholanate  (cytosol)
   Genes: BPNJPA_13370

3. 3,7,12-trioxo-5beta-cholanate dehydrogenase (rxn21854_c0), EC 1.1.1.52
   NAD + Cholate <=> H+ + NADH + (5beta,7alpha,12alpha)-7,12-dihydroxy-3-oxocholan-24-oate  (cytosol)
   Genes: BPNJPA_11620

4. 3alpha-hydroxycholanate dehydrogenase (NAD+) utilizing DCA (rxn45097_c0), EC 1.1.1.52
   NAD + Deoxycholate <=> H+ + NADH + (5beta,12alpha)-12-hydroxy-3-oxocholan-24-oate  (cytosol)
   Genes: BPNJPA_11620

5. 3beta-hydroxycholanate 3-dehydrogenase (NADP+) forming isoDCA (rxn48035_c0), EC 1.1.1.357
   NADP + 3beta,12alpha-dihydroxy-5beta-cholan-24-oate <=> H+ + NADPH + (5beta,12alpha)-12-hydroxy-3-oxocholan-24-oate  (cytosol)
   Genes: BPNJPA_13370

6. 3-alpha hydroxysteroid dehydrogenase, NAD+ dependent (rxn90075_c0), EC 1.1.1.52
   NAD [cytosol] + Cholate [extracellular space] <=> H+ [cytosol] + NADH [cytosol] + (5beta,7alpha,12alpha)-7,12-dihydroxy-3-oxocholan-24-oate [extracellular space]
   Genes: BPNJPA_11620